One subsystem of iEcE24377_1341 (pascalaldo/bigg_models_data), a genome-scale metabolic model of an organism or community that the file does not name: 9 reactions and 10 genes.

1. Glycolaldehyde dehydrogenase, EC 1.2.1.21
   H2O + NAD+ + Glycolaldehyde → Glycolate + 2 H+ + NADH  (cytosol)
   Genes: EcE24377A_1596

2. Aminomethyltransferase, EC 2.1.2.10
   H+ + 5-Formyltetrahydrofolate → H2O + 5,10-Methenyltetrahydrofolate  (cytosol)
   Genes: EcE24377A_3239

3. methenyltetrahydrofolate cyclohydrolase, EC 1.5.1.15, 3.5.4.9
   H2O + 5,10-Methenyltetrahydrofolate ⇌ H+ + 10-Formyltetrahydrofolate  (cytosol)
   Genes: EcE24377A_0570

4. formyltetrahydrofolate deformylase, EC 3.5.1.10
   H2O + 10-Formyltetrahydrofolate → H+ + Formate + 5,6,7,8-Tetrahydrofolate  (cytosol)
   Genes: EcE24377A_1381

5. formate-tetrahydrofolate ligase, EC 6.3.4.3
   ATP + Formate + 5,6,7,8-Tetrahydrofolate → ADP + 10-Formyltetrahydrofolate + Phosphate  (cytosol)

6. Glycine Cleavage System, EC 1.4.4.2, 1.8.1.4, 2.1.2.10
   Glycine + NAD+ + 5,6,7,8-Tetrahydrofolate → 5,10-Methylenetetrahydrofolate + CO2 + NADH + Ammonium  (cytosol)
   Genes: EcE24377A_3231 and EcE24377A_3230 and EcE24377A_3232 and EcE24377A_0118

7. methylenetetrahydrofolate dehydrogenase (NADP), EC 1.5.1.5
   5,10-Methylenetetrahydrofolate + NADP+ ⇌ 5,10-Methenyltetrahydrofolate + NADPH  (cytosol)
   Genes: EcE24377A_0570

8. Tetrahydrofolate aminomethyltransferase, EC 2.1.2.10
   H2O + 5,10-Methenyltetrahydrofolate → H+ + 5-Formyltetrahydrofolate  (cytosol)
   Genes: EcE24377A_2836

9. 5,10-methylenetetrahydrofolate reductase (NADH), EC 1.5.1.20
   5,10-Methylenetetrahydrofolate + 2 H+ + NADH → 5-Methyltetrahydrofolate + NAD+  (cytosol)
   Genes: EcE24377A_4481

Subsystem: Folate Metabolism